GCA_014131695.1 (dienerlab/2026_strain_course): octane oxidation
Organism: an organism or community that the file does not name
26 reactions and 1 gene.

1. 2,5-dioxopentanoate:NADP+ 5-oxidoreductase, EC 1.2.1.3
   H2O + NADP + 2,5-Dioxopentanoate ⇌ 2 H+ + NADPH + 2-Oxoglutarate  (cytosol)
   Genes: CP036346_1_2607
   KEGG R00264; MetaNetX MNXR106443

2. Acetaldehyde:NAD+ oxidoreductase, EC 1.2.1.3
   H2O + NAD + Acetaldehyde → 2 H+ + NADH + Acetate  (cytosol)
   Genes: CP036346_1_2607
   KEGG R00710; MetaNetX MNXR95749

3. 3-aminopropanal:NAD+ oxidoreductase, EC 1.2.1.3
   2 H+ + NADH + beta-Alanine ⇌ H2O + NAD + 3-Aminopropanal  (cytosol)
   Genes: CP036346_1_2607
   KEGG R00904; MetaNetX MNXR95748

4. D-Glyceraldehyde:NAD+ oxidoreductase, EC 1.2.1.3
   H2O + NAD + D-Glyceraldehyde → 2 H+ + NADH + Glycerate  (cytosol)
   Genes: CP036346_1_2607
   KEGG R01752; MetaNetX MNXR100310

5. 4-Aminobutyraldehyde:NAD+ oxidoreductase, EC 1.2.1.3
   H2O + NADP + 4-Aminobutanal → 2 H+ + NADPH + GABA  (cytosol)
   Genes: CP036346_1_2607
   KEGG R01986; MetaNetX MNXR94991

6. 4-aminobutanal:NAD+ 1-oxidoreductase, EC 1.2.1.3
   H2O + NAD + 4-Aminobutanal → 2 H+ + NADH + GABA  (cytosol)
   Genes: CP036346_1_2607
   KEGG R02549; MetaNetX MNXR95191

7. Indole-3-acetaldehyde:NAD+ oxidoreductase, EC 1.2.1.3
   H2O + NAD + Indoleacetaldehyde ⇌ 2 H+ + NADH + Indoleacetate  (cytosol)
   Genes: CP036346_1_2607
   KEGG R02678; MetaNetX MNXR95744

8. 2-Propyn-1-al:NAD+ oxidoreductase, EC 1.2.1.3
   H2O + NAD + 2-Propyn-1-al ⇌ 2 H+ + NADH + Propynoate  (cytosol)
   Genes: CP036346_1_2607
   KEGG R02940; MetaNetX MNXR107839

9. D-Glucuronolactone:NAD+ oxidoreductase, EC 1.2.1.3
   2 H2O + NAD + Glucurone → 3 H+ + NADH + D-Glucarate  (cytosol)
   Genes: CP036346_1_2607
   KEGG R02957; MetaNetX MNXR95753

10. 4-Trimethylammoniobutanal:NAD+ 1-oxidoreductase, EC 1.2.1.3
   H2O + NAD + 4-Trimethylammoniobutanal ⇌ 2 H+ + NADH + gamma-butyrobetaine  (cytosol)
   Genes: CP036346_1_2607
   KEGG R03283; MetaNetX MNXR108074

11. 3,4-Dihydroxyphenylacetaldehyde:NAD+ oxidoreductase, EC 1.2.1.3
   H2O + NAD + Protocatechuatealdehyde ⇌ 2 H+ + NADH + Homoprotocatechuate  (cytosol)
   Genes: CP036346_1_2607
   KEGG R03300; MetaNetX MNXR94831

12. (S)-Methylmalonate semialdehyde:NAD+ oxidoreductase, EC 1.2.1.3
   H2O + NAD + 3-Oxo-2-methylpropanoate ⇌ 2 H+ + NADH + Methylmalonate  (cytosol)
   Genes: CP036346_1_2607

13. Imidazole acetaldehyde:NAD+ oxidoreductase, EC 1.2.1.3
   H2O + NAD + Imidazole acetaldehyde ⇌ 2 H+ + NADH + 4-Imidazoleacetate  (cytosol)
   Genes: CP036346_1_2607
   KEGG R04065; MetaNetX MNXR95745

14. 3alpha,7alpha-Dihydroxy-5beta-cholestan-26-al:NAD+ oxidoreductase, EC 1.2.1.3
   H2O + NAD + 3alpha,7alpha-Dihydroxy-5beta-cholestan-26-al ⇌ 2 H+ + NADH + 3alpha,7alpha-Dihydroxy-5beta-cholestanate  (cytosol)
   Genes: CP036346_1_2607
   KEGG R04506; MetaNetX MNXR108934

15. 3,4-Dihydroxymandelaldehyde:NAD+ oxidoreductase, EC 1.2.1.3
   H2O + NAD + 3,4-Dihydroxymandelaldehyde ⇌ 2 H+ + NADH + Dihydroxymandelic acid  (cytosol)
   Genes: CP036346_1_2607
   KEGG R04882; MetaNetX MNXR109188

16. 3-Methoxy-4-hydroxyphenylglycolaldehyde:NAD+ oxidoreductase, EC 1.2.1.3
   H2O + NAD + 3-Methoxy-4-hydroxyphenylglycolaldehyde ⇌ 2 H+ + NADH + Vanillylmandelic acid  (cytosol)
   Genes: CP036346_1_2607
   KEGG R04891; MetaNetX MNXR109196

17. 5-Hydroxyindoleacetaldehyde:NAD+ oxidoreductase, EC 1.2.1.3
   H2O + NAD + 5-Hydroxyindoleacetaldehyde ⇌ 2 H+ + NADH + 5-Hydroxyindoleacetate  (cytosol)
   Genes: CP036346_1_2607
   KEGG R04903; MetaNetX MNXR109205

18. N4-Acetylaminobutanal:NAD+ oxidoreductase, EC 1.2.1.3
   H2O + NAD + N4-Acetylaminobutanal ⇌ 2 H+ + NADH + 4-Acetamidobutanoate  (cytosol)
   Genes: CP036346_1_2607
   KEGG R05050; MetaNetX MNXR101805

19. Chloroacetaldehyde:NAD+ oxidoreductase, EC 1.2.1.3
   H2O + NAD + 2-Chloroethanal ⇌ 2 H+ + NADH + Chloroacetic acid  (cytosol)
   Genes: CP036346_1_2607
   KEGG R05286; MetaNetX MNXR109457

20. Aldehyde:NAD+ oxidoreductase, EC 1.2.1.3
   H2O + NAD + Perillaldehyde ⇌ 2 H+ + NADH + Perillic acid  (cytosol)
   Genes: CP036346_1_2607
   KEGG R06366; MetaNetX MNXR110183

21. 1-octanal dehydrogenase (NAD+), EC 1.2.1.3
   H2O + NAD + octanal ⇌ 2 H+ + NADH + octanoate  (cytosol)
   Genes: CP036346_1_2607
   MetaNetX MNXR95760

22. fatty aldehyde dehydrogenase, EC 1.2.1.3
   H2O + NAD + 1-Octanal ⇌ 2 H+ + NADH + octanoate  (cytosol)
   Genes: CP036346_1_2607

23. octanal dehydrogenase, EC 1.2.1.3
   H2O + NAD + 1-Octanal → 2 H+ + NADH + octanoate  (cytosol)
   Genes: CP036346_1_2607
   MetaNetX MNXR95760

24. aldehyde dehydrogenase, putative / antiquitin, putative, EC 1.2.1.3
   H2O + NADP + Acetaldehyde → 2 H+ + NADPH + Acetate  (cytosol)
   Genes: CP036346_1_2607

25. 3-Butyn-1-al:NAD+ oxidoreductase, EC 1.2.1.3
   H2O + NAD + 3-Butyn-1-al ⇌ 2 H+ + NADH + 3-Butynoate  (cytosol)
   Genes: CP036346_1_2607

26. ALDEHYDE DEHYDROGENASE, EC 1.2.1.3
   H2O + NAD + 2-Oxopropanal → 2 H+ + Pyruvate + NADH  (cytosol)
   Genes: CP036346_1_2607